One subsystem of model (nauvalrajwaa/GSMM_builder), a genome-scale metabolic model of Escherichia coli str. K-12 substr. MG1655: 160 reactions and 27 genes.
The model file names no subsystems; reactions are grouped by the subsystem or pathway that their identifiers have in BiGG, VMH, KEGG or MetaCyc, so a group may be only a fragment of its pathway.

- 2-Acyl-sn-glycero-3-phosphoethanolamine (n-C14:0) + ATP + Tetradecanoate (n-C14:0) -> AMP + Phosphatidylethanolamine (ditetradecanoyl, n-C14:0) + Diphosphate in the cytosol. 2-acyl-glycerophospho-ethanolamine acyltransferase (n-C14:0), encoded by aas.
- 2-Acyl-sn-glycero-3-phosphoethanolamine (n-C16:0) + ATP + Hexadecanoate (n-C16:0) -> AMP + Phosphatidylethanolamine (dihexadecanoyl, n-C16:0) + Diphosphate in the cytosol. 2-acyl-glycerophospho-ethanolamine acyltransferase (n-C16:0) (EC 2.3.1.40), encoded by aas.
- 2-Acyl-sn-glycero-3-phosphoethanolamine (n-C18:0) + ATP + Octadecanoate (n-C18:0) -> AMP + Phosphatidylethanolamine (dioctadecanoyl, n-C18:0) + Diphosphate in the cytosol. 2-acyl-glycerophospho-ethanolamine acyltransferase (n-C18:0) (EC 2.3.1.40), encoded by aas.
- 2-Acyl-sn-glycero-3-phosphoethanolamine (n-C18:1) + ATP + Octadecenoate (n-C18:1) -> AMP + Phosphatidylethanolamine (dioctadec-11-enoyl, n-C18:1) + Diphosphate in the cytosol. 2-acyl-glycerophospho-ethanolamine acyltransferase (n-C18:1), encoded by aas.
- 2-Acyl-sn-glycero-3-phosphoglycerol (n-C14:0) + ATP + Tetradecanoate (n-C14:0) -> AMP + Phosphatidylglycerol (ditetradecanoyl, n-C14:0) + Diphosphate in the cytosol. 2-acyl-glycerophospho-glycerol acyltransferase (n-C14:0), encoded by aas.
- 2-Acyl-sn-glycero-3-phosphoglycerol (n-C16:0) + ATP + Hexadecanoate (n-C16:0) -> AMP + Phosphatidylglycerol (dihexadecanoyl, n-C16:0) + Diphosphate in the cytosol. 2-acyl-glycerophospho-glycerol acyltransferase (n-C16:0), encoded by aas.
- 2 Phosphatidylglycerol (dihexadecanoyl, n-C16:0) <-> Cardiolipin (tetrahexadecanoyl, n-C16:0) + Glycerol in the cytosol. Cardiolipin synthase (n-C16:0), no gene assigned.
- CDP-1,2-dihexadecanoylglycerol + Phosphatidylglycerol (dihexadecanoyl, n-C16:0) <-> Cardiolipin (tetrahexadecanoyl, n-C16:0) + CMP + H+ in the cytosol. CLS, no gene assigned.
- 2-Acyl-sn-glycero-3-phosphoglycerol (n-C18:0) + ATP + Octadecanoate (n-C18:0) -> AMP + Phosphatidylglycerol (dioctadecanoyl, n-C18:0) + Diphosphate in the cytosol. 2-acyl-glycerophospho-glycerol acyltransferase (n-C18:0), encoded by aas.
- 2-Acyl-sn-glycero-3-phosphoglycerol (n-C18:1) + ATP + Octadecenoate (n-C18:1) -> AMP + Phosphatidylglycerol (dioctadec-11-enoyl, n-C18:1) + Diphosphate in the cytosol. 2-acyl-glycerophospho-glycerol acyltransferase (n-C18:1), encoded by aas.
- Dodecanoyl-ACP (n-C12:0ACP) + H+ + Phosphate -> Acyl carrier protein + Dodecanoly-phosphate (n-C12:0) in the cytosol. Acyl-(acyl carrier protein):phosphate acyltransferase (C12:0), encoded by plsX and acpP.
- Dodecanoly-phosphate (n-C12:0) + Glycerol 3-phosphate -> 1-dodecanoyl-sn-glycerol 3-phosphate + H+ + Phosphate in the cytosol. Acyl-phosphate:glycerol-3-phosphate acyltransferase (C12:0), encoded by plsY.
- 1-dodecanoyl-sn-glycerol 3-phosphate + Dodecanoyl-ACP (n-C12:0ACP) -> Acyl carrier protein + 1,2-didodecanoyl-sn-glycerol 3-phosphate in the cytosol. 1-tetradecanoyl-sn-glycerol 3-phosphate O-acyltransferase (n-C12:0) (EC 2.3.1.51), encoded by plsC.
- CTP + H+ + 1,2-didodecanoyl-sn-glycerol 3-phosphate -> CDP-1,2-didodecanoylglycerol + Diphosphate in the cytosol. CDP-diacylglycerol synthetase (n-C12:0) (EC 2.7.7.41), encoded by cdsA or ynbB.
- CDP-1,2-didodecanoylglycerol + H2O -> CMP + 2 H+ + 1,2-didodecanoyl-sn-glycerol 3-phosphate in the cytosol. CDP-Diacylglycerol pyrophostatase (n-C12:0) (EC 3.6.1.26), encoded by cdh.
- H2O + 1,2-didodecanoyl-sn-glycerol 3-phosphate -> 1,2-Diacyl-sn-glycerol (didodecanoyl, n-C12:0) + Phosphate in the cytosol. Phosphatidate phosphatase (n-C12:0), encoded by pgpB.
- 1,2-Diacyl-sn-glycerol (didodecanoyl, n-C12:0) + ATP -> ADP + H+ + 1,2-didodecanoyl-sn-glycerol 3-phosphate in the cytosol. Diacylglycerol kinase (n-C12:0), encoded by dgkA.
- CDP-1,2-didodecanoylglycerol + Glycerol 3-phosphate -> CMP + H+ + Phosphatidylglycerophosphate (didodecanoyl, n-C12:0) in the cytosol. Phosphatidylglycerol synthase (n-C12:0) (EC 2.7.8.5), encoded by pgsA.
- H2O + Phosphatidylglycerophosphate (didodecanoyl, n-C12:0) -> Phosphatidylglycerol (didodecanoyl, n-C12:0) + Phosphate in the cytosol. Phosphatidylglycerol phosphate phosphatase (n-C14:0) (EC 3.1.3.27), encoded by pgpA or pgpB.
- CDP-1,2-didodecanoylglycerol + L-Serine -> CMP + H+ + Phosphatidylserine (didodecanoyl, n-C12:0) in the cytosol. Phosphatidylserine syntase (n-C12:0) (EC 2.7.8.8), encoded by pssA.
- H+ + Phosphatidylserine (didodecanoyl, n-C12:0) -> CO2 + Phosphatidylethanolamine (didodecanoyl, n-C12:0) in the cytosol. Phosphatidylserine decarboxylase (n-C12:0) (EC 4.1.1.65), encoded by psd.
- Dodecanoly-phosphate (n-C12:0) + H2O -> Dodecanoate (n-C12:0) + 2 H+ + Phosphate in the cytosol. Acylphosphatase (C12:0), encoded by yccX.
- 2-Acyl-sn-glycero-3-phosphoethanolamine (n-C12:0) + ATP + Dodecanoate (n-C12:0) -> AMP + Phosphatidylethanolamine (didodecanoyl, n-C12:0) + Diphosphate in the cytosol. 2-acyl-glycerophospho-ethanolamine acyltransferase (n-C12:0), encoded by aas.
- 2-Acyl-sn-glycero-3-phosphoglycerol (n-C12:0) + ATP + Dodecanoate (n-C12:0) -> AMP + Phosphatidylglycerol (didodecanoyl, n-C12:0) + Diphosphate in the cytosol. 2-acyl-glycerophospho-glycerol acyltransferase (n-C12:0), encoded by aas.
- H+ + Phosphate + Cis-tetradec-7-enoyl-[acyl-carrier protein] (n-C14:1) -> Acyl carrier protein + Tetradecanoyl-phosphate (n-C14:1) in the cytosol. Acyl-(acyl carrier protein):phosphate acyltransferase (C14:1), encoded by plsX and acpP.
- Glycerol 3-phosphate + Tetradecanoyl-phosphate (n-C14:1) -> 1-tetradec-7-enoyl-sn-glycerol 3-phosphate + H+ + Phosphate in the cytosol. Acyl-phosphate:glycerol-3-phosphate acyltransferase (C14:1), encoded by plsY.
- 1-tetradec-7-enoyl-sn-glycerol 3-phosphate + Cis-tetradec-7-enoyl-[acyl-carrier protein] (n-C14:1) -> Acyl carrier protein + 1,2-ditetradec-7-enoyl-sn-glycerol 3-phosphate in the cytosol. 1-tetradec-7-enoyl-sn-glycerol 3-phosphate O-acyltransferase (n-C14:1) (EC 2.3.1.51), encoded by plsC.
- CTP + H+ + 1,2-ditetradec-7-enoyl-sn-glycerol 3-phosphate -> CDP-1,2-ditetradec-7-enoylglycerol + Diphosphate in the cytosol. CDP-diacylglycerol synthetase (n-C14:1) (EC 2.7.7.41), encoded by cdsA or ynbB.
- CDP-1,2-ditetradec-7-enoylglycerol + H2O -> CMP + 2 H+ + 1,2-ditetradec-7-enoyl-sn-glycerol 3-phosphate in the cytosol. CDP-Diacylglycerol pyrophostatase (n-C14:1) (EC 3.6.1.26), encoded by cdh.
- H2O + 1,2-ditetradec-7-enoyl-sn-glycerol 3-phosphate -> 1,2-Diacyl-sn-glycerol (ditetradec-7-enoyl, n-C14:1) + Phosphate in the cytosol. Phosphatidate phosphatase (n-C14:1), encoded by pgpB.
- 1,2-Diacyl-sn-glycerol (ditetradec-7-enoyl, n-C14:1) + ATP -> ADP + H+ + 1,2-ditetradec-7-enoyl-sn-glycerol 3-phosphate in the cytosol. Diacylglycerol kinase (n-C14:1), encoded by dgkA.
- CDP-1,2-ditetradec-7-enoylglycerol + Glycerol 3-phosphate -> CMP + H+ + Phosphatidylglycerophosphate (ditetradec-7-enoyl, n-C14:1) in the cytosol. Phosphatidylglycerol synthase (n-C14:1), encoded by pgsA.
- H2O + Phosphatidylglycerophosphate (ditetradec-7-enoyl, n-C14:1) -> Phosphatidylglycerol (ditetradec-7-enoyl, n-C14:1) + Phosphate in the cytosol. Phosphatidylglycerol phosphate phosphatase (n-C14:1), encoded by pgpA or pgpB.
- CDP-1,2-ditetradec-7-enoylglycerol + L-Serine -> CMP + H+ + Phosphatidylserine (ditetradec-7-enoyl, n-C14:1) in the cytosol. Phosphatidylserine syntase (n-C14:1), encoded by pssA.
- H+ + Phosphatidylserine (ditetradec-7-enoyl, n-C14:1) -> CO2 + Phosphatidylethanolamine (ditetradec-7-enoyl, n-C14:1) in the cytosol. Phosphatidylserine decarboxylase (n-C14:1), encoded by psd.
- H2O + Tetradecanoyl-phosphate (n-C14:1) -> 2 H+ + Phosphate + Tetradecenoate (n-C14:1) in the cytosol. Acylphosphatase (C14:1), encoded by yccX.
- 2-Acyl-sn-glycero-3-phosphoethanolamine (n-C14:1) + ATP + Tetradecenoate (n-C14:1) -> AMP + Phosphatidylethanolamine (ditetradec-7-enoyl, n-C14:1) + Diphosphate in the cytosol. 2-acyl-glycerophospho-ethanolamine acyltransferase (n-C14:1), encoded by aas.
- 2-Acyl-sn-glycero-3-phosphoglycerol (n-C14:1) + ATP + Tetradecenoate (n-C14:1) -> AMP + Phosphatidylglycerol (ditetradec-7-enoyl, n-C14:1) + Diphosphate in the cytosol. 2-acyl-glycerophospho-glycerol acyltransferase (n-C14:1), encoded by aas.
- H+ + Cis-hexadec-9-enoyl-[acyl-carrier protein] (n-C16:1) + Phosphate -> Acyl carrier protein + Hexadecanoyl-phosphate (n-C16:1) in the cytosol. Acyl-(acyl carrier protein):phosphate acyltransferase (C16:1), encoded by plsX and acpP.
- Glycerol 3-phosphate + Hexadecanoyl-phosphate (n-C16:1) -> 1-hexadec-9-enoyl-sn-glycerol 3-phosphate + H+ + Phosphate in the cytosol. Acyl-phosphate:glycerol-3-phosphate acyltransferase (C16:1), encoded by plsY.
- 1-hexadec-9-enoyl-sn-glycerol 3-phosphate + Cis-hexadec-9-enoyl-[acyl-carrier protein] (n-C16:1) -> Acyl carrier protein + 1,2-dihexadec-9-enoyl-sn-glycerol 3-phosphate in the cytosol. 1-hexadec-7-enoyl-sn-glycerol 3-phosphate O-acyltransferase (n-C16:1) (EC 2.3.1.51), encoded by plsC.
- CTP + H+ + 1,2-dihexadec-9-enoyl-sn-glycerol 3-phosphate -> CDP-1,2-dihexadec-9-enoylglycerol + Diphosphate in the cytosol. CDP-diacylglycerol synthetase (n-C16:1) (EC 2.7.7.41), encoded by cdsA or ynbB.
- CDP-1,2-dihexadec-9-enoylglycerol + H2O -> CMP + 2 H+ + 1,2-dihexadec-9-enoyl-sn-glycerol 3-phosphate in the cytosol. CDP-Diacylglycerol pyrophostatase (n-C16:1) (EC 3.6.1.26), encoded by cdh.
- H2O + 1,2-dihexadec-9-enoyl-sn-glycerol 3-phosphate -> 1,2-Diacyl-sn-glycerol (dihexadec-9-enoyl, n-C16:1) + Phosphate in the cytosol. Phosphatidate phosphatase (n-C16:1), encoded by pgpB.
- 1,2-Diacyl-sn-glycerol (dihexadec-9-enoyl, n-C16:1) + ATP -> ADP + H+ + 1,2-dihexadec-9-enoyl-sn-glycerol 3-phosphate in the cytosol. Diacylglycerol kinase (n-C16:1), encoded by dgkA.
- CDP-1,2-dihexadec-9-enoylglycerol + Glycerol 3-phosphate -> CMP + H+ + Phosphatidylglycerophosphate (dihexadec-9-enoyl, n-C16:1) in the cytosol. Phosphatidylglycerol synthase (n-C16:1) (EC 2.7.8.5), encoded by pgsA.
- H2O + Phosphatidylglycerophosphate (dihexadec-9-enoyl, n-C16:1) -> Phosphatidylglycerol (dihexadec-9-enoyl, n-C16:1) + Phosphate in the cytosol. Phosphatidylglycerol phosphate phosphatase (n-C16:1) (EC 3.1.3.27), encoded by pgpA or pgpB.
- CDP-1,2-dihexadec-9-enoylglycerol + L-Serine -> CMP + H+ + Phosphatidylserine (dihexadec-9-enoyl, n-C16:1) in the cytosol. Phosphatidylserine syntase (n-C16:1) (EC 2.7.8.8), encoded by pssA.
- H+ + Phosphatidylserine (dihexadec-9-enoyl, n-C16:1) -> CO2 + Phosphatidylethanolamine (dihexadec-9enoyl, n-C16:1) in the cytosol. Phosphatidylserine decarboxylase (n-C16:1) (EC 4.1.1.65), encoded by psd.
- H2O + Hexadecanoyl-phosphate (n-C16:1) -> 2 H+ + Hexadecenoate (n-C16:1) + Phosphate in the cytosol. Acylphosphatase (C16:1), encoded by yccX.
- 2-Acyl-sn-glycero-3-phosphoethanolamine (n-C16:1) + ATP + Hexadecenoate (n-C16:1) -> AMP + Phosphatidylethanolamine (dihexadec-9enoyl, n-C16:1) + Diphosphate in the cytosol. 2-acyl-glycerophospho-ethanolamine acyltransferase (n-C16:1), encoded by aas.
- 2-Acyl-sn-glycero-3-phosphoglycerol (n-C16:1) + ATP + Hexadecenoate (n-C16:1) -> AMP + Phosphatidylglycerol (dihexadec-9-enoyl, n-C16:1) + Diphosphate in the cytosol. 2-acyl-glycerophospho-glycerol acyltransferase (n-C16:1), encoded by aas.
- Acetol cytosol + H+ + NADH -> (R)-Propane-1,2-diol + NAD+ in the cytosol. Aldose reductase (acetol), encoded by gldA.
- Sn-Glycero-3-phosphocholine + H2O -> Choline + Glycerol 3-phosphate + H+ in the cytosol. Glycerophosphodiester phosphodiesterase (Glycerophosphocholine) (EC 3.1.4.2, 3.1.4.46), encoded by ugpQ.
- Dodecanoyl-ACP (n-C12:0ACP) + Glycerol 3-phosphate -> 1-dodecanoyl-sn-glycerol 3-phosphate + Acyl carrier protein in the cytosol. Glycerol-3-phosphate acyltransferase (C12:0) (EC 2.3.1.15), encoded by plsB or (acpP and plsB).
- Glycerol 3-phosphate + Cis-tetradec-7-enoyl-[acyl-carrier protein] (n-C14:1) -> 1-tetradec-7-enoyl-sn-glycerol 3-phosphate + Acyl carrier protein in the cytosol. Glycerol-3-phosphate acyltransferase (C14:1) (EC 2.3.1.15), encoded by plsB or (acpP and plsB).
- Glycerol 3-phosphate + Cis-hexadec-9-enoyl-[acyl-carrier protein] (n-C16:1) -> 1-hexadec-9-enoyl-sn-glycerol 3-phosphate + Acyl carrier protein in the cytosol. Glycerol-3-phosphate acyltransferase (C16:1) (EC 2.3.1.15), encoded by plsB or (acpP and plsB).
- CDP-1,2-ditetradecanoylglycerol + Glycerol 3-phosphate -> CMP + H+ + Phosphatidylglycerophosphate (ditetradecanoyl, n-C14:0) in the cytosol. Phosphatidylglycerol synthase (n-C14:0), encoded by pgsA.
- H2O + Phosphatidylglycerophosphate (ditetradecanoyl, n-C14:0) -> Phosphatidylglycerol (ditetradecanoyl, n-C14:0) + Phosphate in the cytosol. Phosphatidylglycerol phosphate phosphatase (n-C14:0), encoded by pgpA or pgpB.
- CDP-1,2-dihexadecanoylglycerol + Glycerol 3-phosphate -> CMP + H+ + Phosphatidylglycerophosphate (dihexadecanoyl, n-C16:0) in the cytosol. Phosphatidylglycerol synthase (n-C16:0) (EC 2.7.8.5), encoded by pgsA.
- H2O + Phosphatidylglycerophosphate (dihexadecanoyl, n-C16:0) -> Phosphatidylglycerol (dihexadecanoyl, n-C16:0) + Phosphate in the cytosol. Phosphatidylglycerol phosphate phosphatase (n-C16:0) (EC 3.1.3.27), encoded by pgpA or pgpB.
- CDP-1,2-dioctadecanoylglycerol + Glycerol 3-phosphate -> CMP + H+ + Phosphatidylglycerophosphate (dioctadecanoyl, n-C18:0) in the cytosol. Phosphatidylglycerol synthase (n-C18:0) (EC 2.7.8.5), encoded by pgsA.
- H2O + Phosphatidylglycerophosphate (dioctadecanoyl, n-C18:0) -> Phosphatidylglycerol (dioctadecanoyl, n-C18:0) + Phosphate in the cytosol. Phosphatidylglycerol phosphate phosphatase (n-C18:0) (EC 3.1.3.27), encoded by pgpA or pgpB.
- CDP-1,2-dioctadec-11-enoylglycerol + Glycerol 3-phosphate -> CMP + H+ + Phosphatidylglycerophosphate (dioctadec-11-enoyl, n-C18:1) in the cytosol. Phosphatidylglycerol synthase (n-C18:1) (EC 2.7.8.5), encoded by pgsA.
- H2O + Phosphatidylglycerophosphate (dioctadec-11-enoyl, n-C18:1) -> Phosphatidylglycerol (dioctadec-11-enoyl, n-C18:1) + Phosphate in the cytosol. Phosphatidylglycerol phosphate phosphatase (n-C18:1) (EC 3.1.3.27), encoded by pgpA or pgpB.
- Sn-Glycero-3-phosphocholine + H2O -> Choline + Glycerol 3-phosphate + H+ in the periplasm. Glycerophosphodiester phosphodiesterase (Glycerophosphocholine) (EC 3.1.4.2, 3.1.4.46), encoded by glpQ.
- Glycerophosphoserine + H2O -> Glycerol 3-phosphate + H+ + L-Serine in the cytosol. Glycerophosphodiester phosphodiesterase (Glycerophosphoserine) (EC 3.1.4.46), encoded by ugpQ.
- Glycerophosphoserine + H2O -> Glycerol 3-phosphate + H+ + L-Serine in the periplasm. Glycerophosphodiester phosphodiesterase (Glycerophosphoserine) (EC 3.1.4.46), encoded by glpQ.
- Sn-Glycero-3-phospho-1-inositol + H2O -> Glycerol 3-phosphate + H+ + Myo-Inositol in the cytosol. Glycerophosphodiester phosphodiesterase (Glycerophosphoinositol) (EC 3.1.4.44), encoded by ugpQ.
- CDP-1,2-dihexadecanoylglycerol + Myo-Inositol -> CMP + H+ + Phosphatidyl 1D myo inositol in the cytosol. CDPPT160, encoded by ynbA.
- Sn-Glycero-3-phospho-1-inositol + H2O -> Glycerol 3-phosphate + H+ + Myo-Inositol in the periplasm. Glycerophosphodiester phosphodiesterase (Glycerophosphoinositol) (EC 3.1.4.44), encoded by glpQ.
- 2-dodecanoyl-sn-glycerol 3-phosphate + H2O -> Dodecanoate (n-C12:0) + Glycerol 3-phosphate + 2 H+ in the cytosol. Lysophospholipase L2 (2-acylglycerophosphotidate, n-C12:0) (EC 3.1.1.5), encoded by pldB.
- 2-tetradec-7-enoyl-sn-glycerol 3-phosphate + H2O -> Glycerol 3-phosphate + 2 H+ + Tetradecenoate (n-C14:1) in the cytosol. Lysophospholipase L2 (2-acylglycerophosphotidate, n-C14:1) (EC 3.1.1.5), encoded by pldB.
- 2-hexadec-9-enoyl-sn-glycerol 3-phosphate + H2O -> Glycerol 3-phosphate + 2 H+ + Hexadecenoate (n-C16:1) in the cytosol. Lysophospholipase L2 (2-acylglycerophosphotidate, n-C16:1), encoded by pldB.
- 2-Acyl-sn-glycero-3-phosphoethanolamine (n-C12:0) + H2O -> Dodecanoate (n-C12:0) + Sn-Glycero-3-phosphoethanolamine + H+ in the cytosol. Lysophospholipase L2 (2-acylglycerophosphoethanolamine, n-C12:0), encoded by pldB.
- Sn-Glycero-3-phosphoethanolamine + H2O -> Ethanolamine + Glycerol 3-phosphate + H+ in the cytosol. Glycerophosphodiester phosphodiesterase (Glycerophosphoethanolamine) (EC 3.1.4.2, 3.1.4.46), encoded by ugpQ.
- 2-Acyl-sn-glycero-3-phosphoethanolamine (n-C14:1) + H2O -> Sn-Glycero-3-phosphoethanolamine + H+ + Tetradecenoate (n-C14:1) in the cytosol. Lysophospholipase L2 (2-acylglycerophosphoethanolamine, n-C14:1), encoded by pldB.
- 2-Acyl-sn-glycero-3-phosphoethanolamine (n-C16:1) + H2O -> Sn-Glycero-3-phosphoethanolamine + H+ + Hexadecenoate (n-C16:1) in the cytosol. Lysophospholipase L2 (2-acylglycerophosphoethanolamine, n-C16:1), encoded by pldB.
- 2-Acyl-sn-glycero-3-phosphoglycerol (n-C12:0) + H2O -> Dodecanoate (n-C12:0) + Glycerophosphoglycerol + H+ in the cytosol. Lysophospholipase L2 (2-acylglycerophosphoglycerol, n-C12:0), encoded by pldB.
- Glycerophosphoglycerol + H2O -> Glycerol 3-phosphate + Glycerol + H+ in the cytosol. Glycerophosphodiester phosphodiesterase (Glycerophosphoglycerol) (EC 3.1.4.46), encoded by ugpQ.
- 2-Acyl-sn-glycero-3-phosphoglycerol (n-C14:1) + H2O -> Glycerophosphoglycerol + H+ + Tetradecenoate (n-C14:1) in the cytosol. Lysophospholipase L2 (2-acylglycerophosphoglycerol, n-C14:1), encoded by pldB.
- 2-Acyl-sn-glycero-3-phosphoglycerol (n-C16:1) + H2O -> Glycerophosphoglycerol + H+ + Hexadecenoate (n-C16:1) in the cytosol. Lysophospholipase L2 (2-acylglycerophosphoglycerol, n-C16:1), encoded by pldB.
- H2O + Phosphatidylglycerophosphate (didodecanoyl, n-C12:0) -> Phosphatidylglycerol (didodecanoyl, n-C12:0) + Phosphate in the periplasm. Phosphatidylglycerol phosphate phosphatase (periplasm, n-C14:0) (EC 3.1.3.27), encoded by pgpA or pgpB.
- 2 Phosphatidylglycerol (didodecanoyl, n-C12:0) <-> Cardiolipin (tetradodecanoyl, n-C12:0) + Glycerol in the periplasm. Cardiolipin synthase (periplasmic, n-C12:0), encoded by clsB or clsC or clsA.
- Cardiolipin (tetradodecanoyl, n-C12:0) + H2O -> H+ + 1,2-didodecanoyl-sn-glycerol 3-phosphate + Phosphatidylglycerol (didodecanoyl, n-C12:0) in the periplasm. Cardiolipin hydrolase (periplasm, n-C12:0), no gene assigned.
- H2O + 1,2-didodecanoyl-sn-glycerol 3-phosphate -> 2-dodecanoyl-sn-glycerol 3-phosphate + Dodecanoate (n-C12:0) in the periplasm. Phospholipase A1 (phosphatidate, n-C12:0) (periplasm) (EC 3.1.1.32), encoded by pldA.
- H2O + 1,2-didodecanoyl-sn-glycerol 3-phosphate -> 1-dodecanoyl-sn-glycerol 3-phosphate + Dodecanoate (n-C12:0) + H+ in the periplasm. Phospholipase A2 (phosphatidate, n-C12:0) (periplasm) (EC 3.1.1.4), encoded by pldA.
- 1-dodecanoyl-sn-glycerol 3-phosphate + H2O -> Dodecanoate (n-C12:0) + Glycerol 3-phosphate + H+ in the periplasm. Lysophospholipase L1 (2-acylglycerophosphotidate, n-C12:0) (periplasm) (EC 3.1.1.5), encoded by tesA.
- H2O + Phosphatidylglycerol (didodecanoyl, n-C12:0) -> 2-Acyl-sn-glycero-3-phosphoglycerol (n-C12:0) + Dodecanoate (n-C12:0) + H+ in the periplasm. Phospholipase A1 (phosphatidylglycerol, n-C12:0) (periplasm), encoded by pldA.
- H2O + Phosphatidylglycerol (didodecanoyl, n-C12:0) -> 1-Acyl-sn-glycero-3-phosphoglycerol (n-C12:0) + Dodecanoate (n-C12:0) + H+ in the periplasm. Phospholipase A2 (phosphatidylglycerol, n-C12:0) (periplasm), encoded by pldA.
- 1-Acyl-sn-glycero-3-phosphoglycerol (n-C12:0) + H2O -> Dodecanoate (n-C12:0) + Glycerophosphoglycerol + H+ in the periplasm. Lysophospholipase L1 (2-acylglycerophosphoglycerol, n-C12:0) (periplasm), encoded by tesA.
- Glycerophosphoglycerol + H2O -> Glycerol 3-phosphate + Glycerol + H+ in the periplasm. Glycerophosphodiester phosphodiesterase (Glycerophosphoglycerol) (EC 3.1.4.46), encoded by glpQ.
- 2 Phosphatidylglycerol (ditetradecanoyl, n-C14:0) <-> Cardiolipin (tetratetradecanoyl, n-C14:0) + Glycerol in the periplasm. Cardiolipin synthase (periplasmic, n-C14:0), encoded by clsB or clsC or clsA.
- Cardiolipin (tetratetradecanoyl, n-C14:0) + H2O -> H+ + 1,2-ditetradecanoyl-sn-glycerol 3-phosphate + Phosphatidylglycerol (ditetradecanoyl, n-C14:0) in the periplasm. Cardiolipin hydrolase (periplasm, n-C14:0), no gene assigned.
- H2O + 1,2-ditetradecanoyl-sn-glycerol 3-phosphate -> 1,2-Diacyl-sn-glycerol (ditetradecanoyl, n-C14:0) + Phosphate in the periplasm. Phosphatidate phosphatase (periplasmic, n-C14:0), encoded by pgpB.
- H2O + Phosphatidylglycerol (ditetradecanoyl, n-C14:0) -> 2-Acyl-sn-glycero-3-phosphoglycerol (n-C14:0) + H+ + Tetradecanoate (n-C14:0) in the periplasm. Phospholipase A1 (phosphatidylglycerol, n-C14:0) (periplasm), encoded by pldA.
- 2 Phosphatidylglycerol (ditetradec-7-enoyl, n-C14:1) <-> Cardiolipin (tetratetradec-7-enoyl, n-C14:1) + Glycerol in the periplasm. Cardiolipin synthase (periplasmic, n-C14:1), encoded by clsB or clsC or clsA.
- Cardiolipin (tetratetradec-7-enoyl, n-C14:1) + H2O -> H+ + 1,2-ditetradec-7-enoyl-sn-glycerol 3-phosphate + Phosphatidylglycerol (ditetradec-7-enoyl, n-C14:1) in the periplasm. Cardiolipin hydrolase (periplasm, n-C14:1), no gene assigned.
- H2O + 1,2-ditetradec-7-enoyl-sn-glycerol 3-phosphate -> 2-tetradec-7-enoyl-sn-glycerol 3-phosphate + Tetradecenoate (n-C14:1) in the periplasm. Phospholipase A1 (phosphatidate, n-C14:1) (periplasm) (EC 3.1.1.32), encoded by pldA.
- H2O + 1,2-ditetradec-7-enoyl-sn-glycerol 3-phosphate -> 1-tetradec-7-enoyl-sn-glycerol 3-phosphate + H+ + Tetradecenoate (n-C14:1) in the periplasm. Phospholipase A2 (phosphatidate, n-C14:1) (periplasm) (EC 3.1.1.4), encoded by pldA.
- 1-tetradec-7-enoyl-sn-glycerol 3-phosphate + H2O -> Glycerol 3-phosphate + H+ + Tetradecenoate (n-C14:1) in the periplasm. Lysophospholipase L1 (2-acylglycerophosphotidate, n-C14:1) (periplasm) (EC 3.1.1.5), encoded by tesA.
- H2O + Phosphatidylglycerol (ditetradec-7-enoyl, n-C14:1) -> 2-Acyl-sn-glycero-3-phosphoglycerol (n-C14:1) + H+ + Tetradecenoate (n-C14:1) in the periplasm. Phospholipase A1 (phosphatidylglycerol, n-C14:1) (periplasm), encoded by pldA.
- H2O + Phosphatidylglycerol (ditetradec-7-enoyl, n-C14:1) -> 1-Acyl-sn-glycero-3-phosphoglycerol (n-C14:1) + H+ + Tetradecenoate (n-C14:1) in the periplasm. Phospholipase A2 (phosphatidylglycerol, n-C14:1) (periplasm), encoded by pldA.
- 1-Acyl-sn-glycero-3-phosphoglycerol (n-C14:1) + H2O -> Glycerophosphoglycerol + H+ + Tetradecenoate (n-C14:1) in the periplasm. Lysophospholipase L1 (2-acylglycerophosphoglycerol, n-C14:1) (periplasm), encoded by tesA.
- 2 Phosphatidylglycerol (dihexadecanoyl, n-C16:0) <-> Cardiolipin (tetrahexadecanoyl, n-C16:0) + Glycerol in the periplasm. Cardiolipin synthase (periplasmic, n-C16:0), encoded by clsB or clsC or clsA.
- Cardiolipin (tetrahexadecanoyl, n-C16:0) + H2O -> H+ + 1,2-dihexadecanoyl-sn-glycerol 3-phosphate + Phosphatidylglycerol (dihexadecanoyl, n-C16:0) in the periplasm. Cardiolipin hydrolase (periplasm, n-C16:0), no gene assigned.
- H2O + 1,2-dihexadecanoyl-sn-glycerol 3-phosphate -> 1,2-Diacyl-sn-glycerol (dihexadecanoyl, n-C16:0) + Phosphate in the periplasm. Phosphatidate phosphatase (periplasmic, n-C16:0) (EC 3.1.3.4), encoded by pgpB.
- H2O + Phosphatidylglycerol (dihexadecanoyl, n-C16:0) -> 2-Acyl-sn-glycero-3-phosphoglycerol (n-C16:0) + H+ + Hexadecanoate (n-C16:0) in the periplasm. Phospholipase A1 (phosphatidylglycerol, n-C16:0) (periplasm), encoded by pldA.
- 2 Phosphatidylglycerol (dihexadec-9-enoyl, n-C16:1) <-> Cardiolipin (tetrahexadec-9-enoyl, n-C16:1) + Glycerol in the periplasm. Cardiolipin synthase (periplasmic, n-C16:1), encoded by clsB or clsC or clsA.
- Cardiolipin (tetrahexadec-9-enoyl, n-C16:1) + H2O -> H+ + 1,2-dihexadec-9-enoyl-sn-glycerol 3-phosphate + Phosphatidylglycerol (dihexadec-9-enoyl, n-C16:1) in the periplasm. Cardiolipin hydrolase (periplasm, n-C16:1), no gene assigned.
- H2O + 1,2-dihexadec-9-enoyl-sn-glycerol 3-phosphate -> 2-hexadec-9-enoyl-sn-glycerol 3-phosphate + Hexadecenoate (n-C16:1) in the periplasm. Phospholipase A1 (phosphatidate, n-C16:1) (periplasm), encoded by pldA.
- H2O + 1,2-dihexadec-9-enoyl-sn-glycerol 3-phosphate -> 1-hexadec-9-enoyl-sn-glycerol 3-phosphate + H+ + Hexadecenoate (n-C16:1) in the periplasm. Phospholipase A2 (phosphatidate, n-C16:1) (periplasm), encoded by pldA.
- 1-hexadec-9-enoyl-sn-glycerol 3-phosphate + H2O -> Glycerol 3-phosphate + H+ + Hexadecenoate (n-C16:1) in the periplasm. Lysophospholipase L1 (2-acylglycerophosphotidate, n-C16:1) (periplasm), encoded by tesA.
- H2O + Phosphatidylglycerol (dihexadec-9-enoyl, n-C16:1) -> 2-Acyl-sn-glycero-3-phosphoglycerol (n-C16:1) + H+ + Hexadecenoate (n-C16:1) in the periplasm. Phospholipase A1 (phosphatidylglycerol, n-C16:1) (periplasm), encoded by pldA.
- H2O + Phosphatidylglycerol (dihexadec-9-enoyl, n-C16:1) -> 1-Acyl-sn-glycero-3-phosphoglycerol (n-C16:1) + H+ + Hexadecenoate (n-C16:1) in the periplasm. Phospholipase A2 (phosphatidylglycerol, n-C16:1) (periplasm), encoded by pldA.
- 1-Acyl-sn-glycero-3-phosphoglycerol (n-C16:1) + H2O -> Glycerophosphoglycerol + H+ + Hexadecenoate (n-C16:1) in the periplasm. Lysophospholipase L1 (2-acylglycerophosphoglycerol, n-C16:1) (periplasm), encoded by tesA.
- 2 Phosphatidylglycerol (dioctadecanoyl, n-C18:0) <-> Cardiolipin (tetraoctadecanoyl, n-C18:0) + Glycerol in the periplasm. Cardiolipin synthase (periplasmic, n-C18:0), encoded by clsB or clsC or clsA.
- Cardiolipin (tetraoctadecanoyl, n-C18:0) + H2O -> H+ + 1,2-dioctadecanoyl-sn-glycerol 3-phosphate + Phosphatidylglycerol (dioctadecanoyl, n-C18:0) in the periplasm. Cardiolipin hydrolase (periplasm, n-C18:0), no gene assigned.
- H2O + 1,2-dioctadecanoyl-sn-glycerol 3-phosphate -> 1,2-Diacyl-sn-glycerol (dioctadecanoyl, n-C18:0) + Phosphate in the periplasm. Phosphatidate phosphatase (periplasmic, n-C18:0), encoded by pgpB.
- H2O + Phosphatidylglycerol (dioctadecanoyl, n-C18:0) -> 2-Acyl-sn-glycero-3-phosphoglycerol (n-C18:0) + H+ + Octadecanoate (n-C18:0) in the periplasm. Phospholipase A1 (phosphatidylglycerol, n-C18:0) (periplasm), encoded by pldA.
- 2 Phosphatidylglycerol (dioctadec-11-enoyl, n-C18:1) <-> Cardiolipin (tetraoctadec-11-enoyl, n-C18:1) + Glycerol in the periplasm. Cardiolipin synthase (periplasmic, n-C18:1), encoded by clsB or clsC or clsA.
- Cardiolipin (tetraoctadec-11-enoyl, n-C18:1) + H2O -> H+ + 1,2-dioctadec-11-enoyl-sn-glycerol 3-phosphate + Phosphatidylglycerol (dioctadec-11-enoyl, n-C18:1) in the periplasm. Cardiolipin hydrolase (periplasm, n-C18:1), no gene assigned.
- H2O + 1,2-dioctadec-11-enoyl-sn-glycerol 3-phosphate -> 1,2-Diacyl-sn-glycerol (dioctadec-11-enoyl, n-C18:1) + Phosphate in the periplasm. Phosphatidate phosphatase (periplasmic, n-C18:1), encoded by pgpB.
- H2O + Phosphatidylglycerol (dioctadec-11-enoyl, n-C18:1) -> 2-Acyl-sn-glycero-3-phosphoglycerol (n-C18:1) + H+ + Octadecenoate (n-C18:1) in the periplasm. Phospholipase A1 (phosphatidylglycerol, n-C18:1) (periplasm), encoded by pldA.
- H2O + Phosphatidylglycerophosphate (ditetradecanoyl, n-C14:0) -> Phosphatidylglycerol (ditetradecanoyl, n-C14:0) + Phosphate in the periplasm. Phosphatidylglycerol phosphate phosphatase (periplasm, n-C14:0), encoded by pgpA or pgpB.
- H2O + Phosphatidylglycerophosphate (ditetradec-7-enoyl, n-C14:1) -> Phosphatidylglycerol (ditetradec-7-enoyl, n-C14:1) + Phosphate in the periplasm. Phosphatidylglycerol phosphate phosphatase (periplasm, n-C14:1), encoded by pgpA or pgpB.
- H2O + Phosphatidylglycerophosphate (dihexadecanoyl, n-C16:0) -> Phosphatidylglycerol (dihexadecanoyl, n-C16:0) + Phosphate in the periplasm. Phosphatidylglycerol phosphate phosphatase (periplasm, n-C16:0) (EC 3.1.3.27), encoded by pgpA or pgpB.
- H2O + Phosphatidylglycerophosphate (dihexadec-9-enoyl, n-C16:1) -> Phosphatidylglycerol (dihexadec-9-enoyl, n-C16:1) + Phosphate in the periplasm. Phosphatidylglycerol phosphate phosphatase (periplasm, n-C16:1) (EC 3.1.3.27), encoded by pgpA or pgpB.
- H2O + Phosphatidylglycerophosphate (dioctadecanoyl, n-C18:0) -> Phosphatidylglycerol (dioctadecanoyl, n-C18:0) + Phosphate in the periplasm. Phosphatidylglycerol phosphate phosphatase (periplasm, n-C18:0) (EC 3.1.3.27), encoded by pgpA or pgpB.
- H2O + Phosphatidylglycerophosphate (dioctadec-11-enoyl, n-C18:1) -> Phosphatidylglycerol (dioctadec-11-enoyl, n-C18:1) + Phosphate in the periplasm. Phosphatidylglycerol phosphate phosphatase (periplasm, n-C18:1) (EC 3.1.3.27), encoded by pgpA or pgpB.
- H2O + Phosphatidylethanolamine (didodecanoyl, n-C12:0) -> 2-Acyl-sn-glycero-3-phosphoethanolamine (n-C12:0) + Dodecanoate (n-C12:0) + H+ in the periplasm. Phospholipase A1 (phosphatidylethanolamine, n-C12:0) (periplasm), encoded by pldA.
- H2O + Phosphatidylethanolamine (ditetradecanoyl, n-C14:0) -> 2-Acyl-sn-glycero-3-phosphoethanolamine (n-C14:0) + H+ + Tetradecanoate (n-C14:0) in the periplasm. Phospholipase A1 (phosphatidylethanolamine, n-C14:0) (periplasm), encoded by pldA.
- H2O + Phosphatidylethanolamine (ditetradec-7-enoyl, n-C14:1) -> 2-Acyl-sn-glycero-3-phosphoethanolamine (n-C14:1) + H+ + Tetradecenoate (n-C14:1) in the periplasm. Phospholipase A1 (phosphatidylethanolamine, n-C14:1) (periplasm), encoded by pldA.
- H2O + Phosphatidylethanolamine (dihexadecanoyl, n-C16:0) -> 2-Acyl-sn-glycero-3-phosphoethanolamine (n-C16:0) + H+ + Hexadecanoate (n-C16:0) in the periplasm. Phospholipase A1 (phosphatidylethanolamine, n-C16:0) (periplasm) (EC 3.1.1.32), encoded by pldA.
- H2O + Phosphatidylethanolamine (dihexadec-9enoyl, n-C16:1) -> 2-Acyl-sn-glycero-3-phosphoethanolamine (n-C16:1) + H+ + Hexadecenoate (n-C16:1) in the periplasm. Phospholipase A1 (phosphatidylethanolamine, n-C16:1) (periplasm), encoded by pldA.
- H2O + Phosphatidylethanolamine (dioctadecanoyl, n-C18:0) -> 2-Acyl-sn-glycero-3-phosphoethanolamine (n-C18:0) + H+ + Octadecanoate (n-C18:0) in the periplasm. Phospholipase A1 (phosphatidylethanolamine, n-C18:0) (periplasm) (EC 3.1.1.32), encoded by pldA.
- H2O + Phosphatidylethanolamine (dioctadec-11-enoyl, n-C18:1) -> 2-Acyl-sn-glycero-3-phosphoethanolamine (n-C18:1) + H+ + Octadecenoate (n-C18:1) in the periplasm. Phospholipase A1 (phosphatidylethanolamine, n-C18:1) (periplasm), encoded by pldA.
- H2O + Phosphatidylethanolamine (didodecanoyl, n-C12:0) -> 1-Acyl-sn-glycero-3-phosphoethanolamine (n-C12:0) + Dodecanoate (n-C12:0) + H+ in the periplasm. Phospholipase A2 (phosphatidylethanolamine, n-C12:0) (periplasm), encoded by pldA.
- 1-Acyl-sn-glycero-3-phosphoethanolamine (n-C12:0) + H2O -> Dodecanoate (n-C12:0) + Sn-Glycero-3-phosphoethanolamine + H+ in the periplasm. Lysophospholipase L1 (2-acylglycerophosphoethanolamine, n-C12:0) (periplasm), encoded by tesA.
- Sn-Glycero-3-phosphoethanolamine + H2O -> Ethanolamine + Glycerol 3-phosphate + H+ in the periplasm. Glycerophosphodiester phosphodiesterase (Glycerophosphoethanolamine) (EC 3.1.4.2, 3.1.4.46), encoded by glpQ.
- H2O + Phosphatidylethanolamine (ditetradec-7-enoyl, n-C14:1) -> 1-Acyl-sn-glycero-3-phosphoethanolamine (n-C14:1) + H+ + Tetradecenoate (n-C14:1) in the periplasm. Phospholipase A2 (phosphatidylethanolamine, n-C14:1) (periplasm), encoded by pldA.
- 1-Acyl-sn-glycero-3-phosphoethanolamine (n-C14:1) + H2O -> Sn-Glycero-3-phosphoethanolamine + H+ + Tetradecenoate (n-C14:1) in the periplasm. Lysophospholipase L1 (2-acylglycerophosphoethanolamine, n-C14:1) (periplasm), encoded by tesA.
- H2O + Phosphatidylethanolamine (dihexadec-9enoyl, n-C16:1) -> 1-Acyl-sn-glycero-3-phosphoethanolamine (n-C16:1) + H+ + Hexadecenoate (n-C16:1) in the periplasm. Phospholipase A2 (phosphatidylethanolamine, n-C16:1) (periplasm), encoded by pldA.
- 1-Acyl-sn-glycero-3-phosphoethanolamine (n-C16:1) + H2O -> Sn-Glycero-3-phosphoethanolamine + H+ + Hexadecenoate (n-C16:1) in the periplasm. Lysophospholipase L1 (2-acylglycerophosphoethanolamine, n-C16:1) (periplasm), encoded by tesA.
- CDP-1,2-ditetradecanoylglycerol + H2O -> CMP + 2 H+ + 1,2-ditetradecanoyl-sn-glycerol 3-phosphate in the cytosol. CDP-Diacylglycerol pyrophostatase (n-C14:0) (EC 3.6.1.26), encoded by cdh.
- CTP + H+ + 1,2-ditetradecanoyl-sn-glycerol 3-phosphate -> CDP-1,2-ditetradecanoylglycerol + Diphosphate in the cytosol. CDP-diacylglycerol synthetase (n-C14:0) (EC 2.7.7.41), encoded by cdsA or ynbB.
- H2O + 1,2-ditetradecanoyl-sn-glycerol 3-phosphate -> 1,2-Diacyl-sn-glycerol (ditetradecanoyl, n-C14:0) + Phosphate in the cytosol. Phosphatidate phosphatase (n-C14:0), encoded by pgpB.
- 1,2-Diacyl-sn-glycerol (ditetradecanoyl, n-C14:0) + ATP -> ADP + H+ + 1,2-ditetradecanoyl-sn-glycerol 3-phosphate in the cytosol. Diacylglycerol kinase (n-C14:0), encoded by dgkA.
- CDP-1,2-dihexadecanoylglycerol + H2O -> CMP + 2 H+ + 1,2-dihexadecanoyl-sn-glycerol 3-phosphate in the cytosol. CDP-Diacylglycerol pyrophostatase (n-C16:0) (EC 3.6.1.26), encoded by cdh.
- CTP + H+ + 1,2-dihexadecanoyl-sn-glycerol 3-phosphate -> CDP-1,2-dihexadecanoylglycerol + Diphosphate in the cytosol. CDP-diacylglycerol synthetase (n-C16:0) (EC 2.7.7.41), encoded by cdsA or ynbB.
- H2O + 1,2-dihexadecanoyl-sn-glycerol 3-phosphate -> 1,2-Diacyl-sn-glycerol (dihexadecanoyl, n-C16:0) + Phosphate in the cytosol. Phosphatidate phosphatase (n-C16:0) (EC 3.1.3.4), encoded by pgpB.
- 1,2-Diacyl-sn-glycerol (dihexadecanoyl, n-C16:0) + ATP -> ADP + H+ + 1,2-dihexadecanoyl-sn-glycerol 3-phosphate in the cytosol. Diacylglycerol kinase (n-C16:0) (EC 2.7.1.107), encoded by yegS or dgkA.
- CDP-1,2-dioctadecanoylglycerol + H2O -> CMP + 2 H+ + 1,2-dioctadecanoyl-sn-glycerol 3-phosphate in the cytosol. CDP-Diacylglycerol pyrophostatase (n-C18:0) (EC 3.6.1.26), encoded by cdh.
- CTP + H+ + 1,2-dioctadecanoyl-sn-glycerol 3-phosphate -> CDP-1,2-dioctadecanoylglycerol + Diphosphate in the cytosol. CDP-diacylglycerol synthetase (n-C18:0) (EC 2.7.7.41), encoded by cdsA or ynbB.
- H2O + 1,2-dioctadecanoyl-sn-glycerol 3-phosphate -> 1,2-Diacyl-sn-glycerol (dioctadecanoyl, n-C18:0) + Phosphate in the cytosol. Phosphatidate phosphatase (n-C18:0), encoded by pgpB.
- 1,2-Diacyl-sn-glycerol (dioctadecanoyl, n-C18:0) + ATP -> ADP + H+ + 1,2-dioctadecanoyl-sn-glycerol 3-phosphate in the cytosol. Diacylglycerol kinase (n-C18:0), encoded by dgkA.
- CDP-1,2-dioctadec-11-enoylglycerol + H2O -> CMP + 2 H+ + 1,2-dioctadec-11-enoyl-sn-glycerol 3-phosphate in the cytosol. CDP-Diacylglycerol pyrophostatase (n-C18:1) (EC 3.6.1.26), encoded by cdh.
- CTP + H+ + 1,2-dioctadec-11-enoyl-sn-glycerol 3-phosphate -> CDP-1,2-dioctadec-11-enoylglycerol + Diphosphate in the cytosol. CDP-diacylglycerol synthetase (n-C18:1) (EC 2.7.7.41), encoded by cdsA or ynbB.
- H2O + 1,2-dioctadec-11-enoyl-sn-glycerol 3-phosphate -> 1,2-Diacyl-sn-glycerol (dioctadec-11-enoyl, n-C18:1) + Phosphate in the cytosol. Phosphatidate phosphatase (n-C18:1), encoded by pgpB.
- 1,2-Diacyl-sn-glycerol (dioctadec-11-enoyl, n-C18:1) + ATP -> ADP + H+ + 1,2-dioctadec-11-enoyl-sn-glycerol 3-phosphate in the cytosol. Diacylglycerol kinase (n-C18:1), encoded by dgkA.

Genes: aas, plsX, acpP, plsC, gldA, plsY, yccX, cdh, ynbA, clsB, clsC, clsA, dgkA, yegS, cdsA, ynbB, plsB, ugpQ, glpQ, tesA, pldB, pgpB, pgpA, pgsA, pldA, psd, pssA

Subsystem: Glycerophospholipid metabolism